Cardiolipin Biosynthesis CL(a-13:0/i-19:0/a-13:0/i-15:0) (SMP0047540, PW048446)

Organism: Homo sapiens
Category: Disease

Description
Cardiolipin (CL) is an important component of the inner mitochondrial membrane where it constitutes about 20% of the total lipid composition. It is essential for the optimal function of numerous enzymes that are involved in mitochondrial energy metabolism. (Wikipedia) Cardiolipin biosynthesis occurs mainly in the mitochondria, but there also exists an alternative synthesis route for CDP-diacylglycerol that takes place in the endoplasmic reticulum. This second route may supplement this pathway. All membrane-localized enzymes are coloured dark green in the image. First, dihydroxyacetone phosphate (or glycerone phosphate) from glycolysis is used by the cytosolic enzyme glycerol-3-phosphate dehydrogenase [NAD(+)] to synthesize sn-glycerol 3-phosphate. Second, the mitochondrial outer membrane enzyme glycerol-3-phosphate acyltransferase esterifies an acyl-group to the sn-1 position of sn-glycerol 3-phosphate to form 1-acyl-sn-glycerol 3-phosphate (lysophosphatidic acid or LPA). Third, the enzyme 1-acyl-sn-glycerol-3-phosphate acyltransferase converts LPA into phosphatidic acid (PA or 1,2-diacyl-sn-glycerol 3-phosphate) by esterifying an acyl-group to the sn-2 position of the glycerol backbone. PA is then transferred to the inner mitochondrial membrane to continue cardiolipin synthesis. Fourth, magnesium-dependent phosphatidate cytidylyltransferase catalyzes the conversion of PA into CDP-diacylglycerol. Fifth, CDP-diacylglycerol--glycerol-3-phosphate 3-phosphatidyltransferase synthesizes phosphatidylglycerophosphate (PGP). Sixth, phosphatidylglycerophosphatase and protein-tyrosine phosphatase dephosphorylates PGP to form phosphatidylglycerol (PG). Last, cardiolipin synthase catalyzes the synthesis of cardiolipin by transferring a phosphatidyl group from a second CDP-diacylglycerol to PG. It requires a divalent metal cation cofactor. Newly synthesized cardiolipins undergo remodeling, a process carried out by the enzyme tafazzin. A mutated tafazzin gene disrupts this post-synthetic remodeling and causes Barth syndrome (BTHS), an X-linked human disease (PMID: 16973164). BTHS patients seem to lack acyl specificity and consequently, many potential cardiolipin species can exist (PMID: 16226238).

Proteins
Phosphatidate cytidylyltransferase 2 (CDS2, O95674); Cardiolipin synthase (CRLS1, Q9UJA2); CDP-diacylglycerol--glycerol-3-phosphate 3-phosphatidyltransferase, mitochondrial (PGS1, Q32NB8); Glycerol-3-phosphate acyltransferase 1, mitochondrial (GPAM, Q9HCL2); Glycerol-3-phosphate dehydrogenase [NAD(+)], cytoplasmic (GPD1, P21695); Phosphatidylglycerophosphatase and protein-tyrosine phosphatase 1 (PTPMT1, Q8WUK0); 1-acyl-sn-glycerol-3-phosphate acyltransferase epsilon (AGPAT5, Q9NUQ2)

Metabolites
Anteisotridecanoyl-CoA; CDP-DG(a-13:0/i-15:0); CDP-DG(a-13:0/i-19:0); CL(a-13:0/i-19:0/a-13:0/i-15:0); Coenzyme A; Cytidine monophosphate; Cytidine triphosphate; Dihydroxyacetone phosphate; Glycerol 3-phosphate; Hydrogen Ion; Isononadecanoyl-CoA; LPA(a-13:0/0:0); NAD; NADH; PA(a-13:0/i-19:0); PG(a-13:0/i-19:0); PGP(a-13:0/i-19:0); Phosphate; Pyrophosphate; Water

Reactions and transport
1. NADH + Dihydroxyacetone phosphate + Hydrogen Ion => NAD + Glycerol 3-phosphate; catalysed by Glycerol-3-phosphate dehydrogenase [NAD(+)], cytoplasmic (GPD1)
2. Anteisotridecanoyl-CoA + Glycerol 3-phosphate => Coenzyme A + LPA(a-13:0/0:0); catalysed by Glycerol-3-phosphate acyltransferase 1, mitochondrial (GPAM)
3. LPA(a-13:0/0:0) + Isononadecanoyl-CoA => Coenzyme A + PA(a-13:0/i-19:0); catalysed by 1-acyl-sn-glycerol-3-phosphate acyltransferase epsilon (AGPAT5)
4. Cytidine triphosphate + PA(a-13:0/i-19:0) => CDP-DG(a-13:0/i-19:0) + Pyrophosphate; catalysed by Phosphatidate cytidylyltransferase 2 (CDS2); EC 2.7.7.41
5. CDP-DG(a-13:0/i-19:0) + Glycerol 3-phosphate => Cytidine monophosphate + PGP(a-13:0/i-19:0); catalysed by CDP-diacylglycerol--glycerol-3-phosphate 3-phosphatidyltransferase, mitochondrial (PGS1); EC 2.7.8.5
6. Water + PGP(a-13:0/i-19:0) => PG(a-13:0/i-19:0) + Phosphate; catalysed by Phosphatidylglycerophosphatase and protein-tyrosine phosphatase 1 (PTPMT1)
7. PG(a-13:0/i-19:0) + CDP-DG(a-13:0/i-15:0) => Cytidine monophosphate + CL(a-13:0/i-19:0/a-13:0/i-15:0); catalysed by Cardiolipin synthase (CRLS1)

Linked pathways
Glycolysis via Dihydroxyacetone phosphate

References
PMID 16678169, PMID 21173190, PMID 22409430, PMID 18238778, PMID 16460752, PMID 24549054, PMID 7772607, PMID 14702039, PMID 17974005